MYb416 (Mvgnu/glyclact): Pentose phosphate pathway
Organism: an organism or community that the file does not name
14 reactions and 19 genes.
The model file names no subsystems; reactions are grouped by the subsystem or pathway that their identifiers have in BiGG, VMH, KEGG or MetaCyc, so a group may be only a fragment of its pathway.

- 2-Dehydro-3-deoxy-D-gluconate 6-phosphate -> Glyceraldehyde 3-phosphate + Pyruvate in the cytosol. 2-dehydro-3-deoxy-phosphogluconate aldolase (EC 4.1.2.14, 4.1.2.55), encoded by DNICLGPH_03583.
- Glyceraldehyde 3-phosphate + Sedoheptulose 7-phosphate <-> D-Erythrose 4-phosphate + D-Fructose 6-phosphate in the cytosol. Transaldolase (EC 2.2.1.2), encoded by DNICLGPH_04265 or DNICLGPH_04861.
- Sedoheptulose 1,7-bisphosphate <-> Dihydroxyacetone phosphate + D-Erythrose 4-phosphate in the cytosol. Sedoheptulose 1,7-bisphosphate D-glyceraldehyde-3-phosphate-lyase (EC 4.1.2.13), encoded by DNICLGPH_01805 or DNICLGPH_05361 or DNICLGPH_05362.
- D-Erythrose 4-phosphate + D-Xylulose 5-phosphate <-> D-Fructose 6-phosphate + Glyceraldehyde 3-phosphate in the cytosol. Transketolase (EC 2.2.1.1), encoded by DNICLGPH_01801 or DNICLGPH_03007 or DNICLGPH_04266 or (DNICLGPH_03006 and DNICLGPH_03007).
- Alpha-D-Ribose 5-phosphate + D-Xylulose 5-phosphate <-> Glyceraldehyde 3-phosphate + Sedoheptulose 7-phosphate in the cytosol. Transketolase (EC 2.2.1.1), encoded by DNICLGPH_01801 or DNICLGPH_03007 or DNICLGPH_04266 or (DNICLGPH_03006 and DNICLGPH_03007).
- ATP + Sedoheptulose 7-phosphate -> ADP + H+ + Sedoheptulose 1,7-bisphosphate in the cytosol. Phosphofructokinase (s7p) (EC 2.7.1.11), encoded by DNICLGPH_01225.
- H2O + Sedoheptulose 1,7-bisphosphate -> Phosphate + Sedoheptulose 7-phosphate in the cytosol. Sedoheptulose-bisphosphatase (EC 3.1.3.11, 3.1.3.37), no gene assigned.
- D-Glucose 6-phosphate + Nicotinamide adenine dinucleotide -> 6-phospho-D-glucono-1,5-lactone + H+ + Nicotinamide adenine dinucleotide - reduced in the cytosol. G6PDH1 (EC 1.1.1.363, 1.1.1.388), no gene assigned.
- D-Glucose 6-phosphate + Nicotinamide adenine dinucleotide phosphate <-> 6-phospho-D-glucono-1,5-lactone + H+ + Nicotinamide adenine dinucleotide phosphate - reduced in the cytosol. Glucose 6-phosphate dehydrogenase (EC 1.1.1.363, 1.1.1.49), encoded by DNICLGPH_03584.
- 6-phospho-D-glucono-1,5-lactone + H2O -> 6-Phospho-D-gluconate + H+ in the cytosol. 6-phosphogluconolactonase (EC 3.1.1.31), encoded by DNICLGPH_02261.
- 6-Phospho-D-gluconate + Nicotinamide adenine dinucleotide phosphate -> CO2 + Nicotinamide adenine dinucleotide phosphate - reduced + D-Ribulose 5-phosphate in the cytosol. Phosphogluconate dehydrogenase (EC 1.1.1.351, 1.1.1.44), encoded by DNICLGPH_03903.
- D-Ribulose 5-phosphate <-> D-Xylulose 5-phosphate in the cytosol. Ribulose 5-phosphate 3-epimerase (EC 5.1.3.1), encoded by DNICLGPH_03520 or DNICLGPH_04486.
- Phosphate + D-Xylulose 5-phosphate -> Acetyl phosphate + Glyceraldehyde 3-phosphate + H2O in the cytosol. Phosphoketolase (xylulose-5-phosphate utilizing), no gene assigned.
- Alpha-D-Ribose 5-phosphate <-> D-Ribulose 5-phosphate in the cytosol. Ribose-5-phosphate isomerase (EC 5.3.1.6), encoded by DNICLGPH_01527 or DNICLGPH_01810 or DNICLGPH_04264.

Genes: DNICLGPH_03583, DNICLGPH_01805, DNICLGPH_05361, DNICLGPH_05362, DNICLGPH_03584, DNICLGPH_03903, DNICLGPH_01225, DNICLGPH_02261, DNICLGPH_03520, DNICLGPH_04486, DNICLGPH_01527, DNICLGPH_01810, DNICLGPH_04264, DNICLGPH_04265, DNICLGPH_04861, DNICLGPH_01801, DNICLGPH_03007, DNICLGPH_04266, DNICLGPH_03006